One subsystem of output_orthofinder_from_IAI1 (PaulineGHG/aucomana), a genome-scale metabolic model of an organism or community that the file does not name: 3 reactions and 3 genes.

1. ferrochelatase
   protoheme + 2 H+ <=> protoporphyrin IX + Fe2+  (cytosol)
   Genes: CP000802_1_0552

2. uroporphyrinogen decarboxylase
   uroporphyrinogen-III + 4 H+ => coproporphyrinogen III + 4 CO2  (cytosol)
   Genes: CP000802_1_4232

3. coproporphyrinogen III oxidase, SAM and NAD(P)H dependent, oxygen-independent
   2 S-adenosyl-L-methionine + coproporphyrinogen III => protoporphyrinogen IX + 2 CO2 + 2 L-methionine + 2 5'-deoxyadenosine  (cytosol)
   Genes: CP000802_1_4093

Subsystem: heme b biosynthesis II (oxygen-independent)